Other Amino Acid Metabolism in an organism or community that the file does not name
Subsystem of SRR9220540.asm1 (Gibbons-Lab/2021_microbiome_course_data), a genome-scale metabolic model of an organism or community that the file does not name. It holds 4 reactions and 4 genes.
The model file names no subsystems; reactions are grouped by the subsystem or pathway that their identifiers have in BiGG, VMH, KEGG or MetaCyc, so a group may be only a fragment of its pathway.

1. Amidase (AMID4), EC 3.5.1.4
   Acetamide + H2O -> Acetate + Ammonium  (cytosol)
   Genes: k141_1465_5

2. Choline dehydrogenase (CHOLD), EC 1.1.1.1
   Choline + Nicotinamide adenine dinucleotide -> Betaine aldehyde + H+ + Nicotinamide adenine dinucleotide - reduced  (cytosol)
   Genes: k141_1579_11 or k141_74_49

3. G glutamyltransferase (GTMLT), EC 2.3.2.2
   L-Alanine + Reduced glutathione -> Cys Gly + 5 L Glutamyl L alanine  (cytosol)
   Genes: k141_1584_105

4. NH4OH dissociation (NH4OHDs)
   H+ + Ammonium hydroxide <-> H2O + Ammonium  (cytosol)